One subsystem of Path2Models BMID000000142588, a genome-scale metabolic model of Terriglobus roseus (strain DSM 18391 / NRRL B-41598 / KBS 63): 10 reactions and 9 genes.
The model assigns no subsystems; reactions are grouped by the KEGG pathway of their KEGG reaction, so a group may be only a fragment of its pathway. Arrows are two-way because the pipeline did not curate directions.

1. 5,10-Methylenetetrahydrofolate:glycine hydroxymethyltransferase, EC 2.1.2.1
   (6R)-5,10-methylenetetrahydrofolate + H2O + glycine ⇌ L-serine + (6S)-5,6,7,8-tetrahydrofolate  (intracellular)
   Genes: Terro_0231 or Terro_3647

2. (5-Glutamyl)-peptide:amino-acid 5-glutamyltransferase, EC 2.3.2.2
   H2O + gamma-Glutamyl-beta-cyanoalanine ⇌ H(+) + 3-cyano-L-alaninate + L-glutamate  (intracellular)
   Genes: Terro_3951

3. gamma-Glutamyl-beta-aminopropiononitrile amidohydrolase, EC 2.3.2.2
   H2O + gamma-glutamyl-beta-aminopropiononitrile ⇌ β-aminopropionitrile + L-glutamate  (intracellular)
   Genes: Terro_3951

4. RXN-5341.c, EC 3.2.1.21
   H2O + linamarin ⇌ beta-D-glucose + 2-hydroxy-2-methylpropanenitrile  (intracellular)
   Genes: Terro_1096 or Terro_1273 or Terro_3041

5. RXN-9674.c, EC 3.2.1.21
   beta-D-glucose + (2R)-2-hydroxy-2-methylbutanenitrile ⇌ lotaustralin + H2O  (intracellular)
   Genes: Terro_1096 or Terro_1273 or Terro_3041

6. RXN-9588.c, EC 3.2.1.-, 3.2.1.21
   H2O + dhurrin ⇌ beta-D-glucose + (S)-4-hydroxymandelonitrile  (intracellular)
   Genes: Terro_1096 or Terro_1273 or Terro_3041

7. amygdalin beta-glucosidase, EC 3.2.1.117, 3.2.1.21
   H2O + (R)-amygdalin ⇌ (R)-prunasin + D-glucopyranose  (intracellular)
   Genes: Terro_1096 or Terro_1273 or Terro_3041

8. (R)-Prunasin beta-D-glucohydrolase, EC 3.2.1.118, 3.2.1.21
   H2O + (R)-prunasin ⇌ mandelonitrile + D-glucopyranose  (intracellular)
   Genes: Terro_1096 or Terro_1273 or Terro_3041

9. L-Asparagine amidohydrolase, EC 3.5.1.1, 3.5.1.38, 3.5.5.4
   NH4(+) + L-aspartate(1-) ⇌ L-asparagine zwitterion + H2O  (intracellular)
   Genes: Terro_3763 or Terro_1113 or Terro_1932

10. L-aspartate:ammonia ligase (AMP-forming), EC 6.3.1.1, 6.3.5.4
   H(+) + diphosphate(3-) + AMP + L-asparagine zwitterion ⇌ NH4(+) + ATP + L-aspartate(1-)  (intracellular)
   Genes: Terro_1113 or Terro_1932 or Terro_3763

Subsystem: Cyanoamino acid metabolism